Steroid degradation in Bordetella petrii (strain ATCC BAA-461 / DSM 12804 / CCUG 43448)
Subsystem of Path2Models BMID000000141046, a genome-scale metabolic model of Bordetella petrii (strain ATCC BAA-461 / DSM 12804 / CCUG 43448). It holds 6 reactions and 2 genes.
The model assigns no subsystems; reactions are grouped by the KEGG pathway of their KEGG reaction, so a group may be only a fragment of its pathway. Arrows are two-way because the pipeline did not curate directions.

1. 4,5:9,10-diseco-3-hydroxy-5,9,17-trioxoandrosta-1(10),2-diene-4-oate hydrolase ( (2Z,4Z)-2-hydroxyhexa-2,4-dienoate-forming), EC 3.7.1.17
   H2O + 3-Hydroxy-5,9,17-trioxo-4,5:9,10-disecoandrosta-1(10),2-dien-4-oate <=> H(+) + 2-Hydroxy-cis-hex-2,4-dienoate + 9,17-dioxo-1,2,3,4,10,19-hexanorandrostan-5-oate  (intracellular)
   Genes: MetaCyc_GJBO_3794_MONOMER

2. 3,4-Dihydroxy-9,10-secoandrosta-1,3,5(10)-triene-9,17-dione:oxygen 4,5-oxidoreductase (decyclizing), EC 1.13.11.25
   H(+) + 3-Hydroxy-5,9,17-trioxo-4,5:9,10-disecoandrosta-1(10),2-dien-4-oate <=> 3,4-dihydroxy-9,10-secoandrosta-1,3,5(10)-triene-9,17-dione + dioxygen  (intracellular)

3. 3-hydroxy-9,10-secoandrosta-1,3,5(10)-triene-9,17-dione,FMNH2:oxygen oxidoreductase, EC 1.14.14.12
   H(+) + H2O + 3,4-dihydroxy-9,10-secoandrosta-1,3,5(10)-triene-9,17-dione + flavin mononucleotide <=> FMNH2 + dioxygen + 3-hydroxy-9,10-secoandrosta-1,3,5(10)-triene-9,17-dione  (intracellular)

4. R09885
   3-hydroxy-9,10-secoandrosta-1,3,5(10)-triene-9,17-dione <=> 9alpha-hydroxyandrosta-1,4-diene-3,17-dione  (intracellular)

5. androsta-1,4-diene-3,17-dione,NADH:oxygen oxidoreductase (9alpha-hydroxylating), EC 1.14.13.142
   H2O + 9alpha-hydroxyandrosta-1,4-diene-3,17-dione + NAD(+) <=> H(+) + NADH(2-) + androsta-1,4-diene-3,17-dione + dioxygen  (intracellular)
   Genes: MetaCyc_GJBO_1952_MONOMER

6. androstenedione:acceptor Delta1-oxidoreductase, EC 1.3.99.4
   androstenedione + an oxidized electron acceptor <=> AH2 + androsta-1,4-diene-3,17-dione  (intracellular)